One subsystem of Lactobacillus_reuteri_MM4_1A_ (opencobra/cobratoolbox), a genome-scale metabolic model of Limosilactobacillus reuteri MM4-1A: 7 reactions and 6 genes.

1. 2-Acetolactate pyruvate-lyase (carboxylating), EC 2.2.1.6
   (S)-2-Acetolactate + Thiamine diphosphate <=> pyruvate + Hydroxy ethyl Thiamin diphosphate  (cytosol)
   Genes: 548485.3.peg.17

2. pyruvatethiamin diphosphate acetaldehydetransferase
   H+ + pyruvate + Thiamine diphosphate => CO2 + Hydroxy ethyl Thiamin diphosphate  (cytosol)
   Genes: (548485.3.peg.1025 and 548485.3.peg.1026) or 548485.3.peg.17

3. 3 hydroxyisobutyrate dehydrogenase
   NAD+ + 3-hydroxy-2-methylpropanoate => H+ + NADH + 2-methyl-3-oxopropanoate  (cytosol)
   Genes: 548485.3.peg.47

4. Lipoamide synthase
   Thiamine diphosphate + S-Acetyldihydrolipoamide => Hydroxy ethyl Thiamin diphosphate + lipoamide  (cytosol)
   Genes: 548485.3.peg.1025 and 548485.3.peg.1026

5. 2-Methylacetyl-CoA thiolase, EC 2.3.1.16, 2.3.1.9
   CoA + 2-methylacetoacetyl-CoA(4-) => Acetyl-CoA + Propanoyl-CoA  (cytosol)
   Genes: 548485.3.peg.288

6. methylmalonate-semialdehyde dehydrogenase (propanol), EC 1.2.1.87
   Propanal + NAD+ + CoA => H+ + NADH + Propanoyl-CoA  (cytosol)
   Genes: 548485.3.peg.105

7. 2-Oxo-4-methyl-3-carboxypentanoate decarboxylation, EC 1.1.1.85
   H+ + 3-Carboxy-4-methyl-2-oxopentanoate => CO2 + 4-methyl-2-oxopentanoate  (cytosol)

Genes: 548485.3.peg.1025, 548485.3.peg.1026, 548485.3.peg.17, 548485.3.peg.47, 548485.3.peg.288, 548485.3.peg.105

Subsystem: Valine, leucine, and isoleucine metabolism